Leptolyngbya_sp.O-77 (paromita98/RECONSTRUCTION-OF-GENOME-SCALE-METABOLIC-MODEL): chitin derivatives degradation
Organism: an organism or community that the file does not name
5 reactions and 3 genes.

1. N-Acetyl-D-glucosamine-6-phosphate amidohydrolase (rxn01484_c0), EC 3.5.1.25, 3.5.1.80
   H2O + N-Acetyl-D-glucosamine 6-phosphate → Acetate + D-Glucosamine phosphate  (cytosol)
   Genes: NZ_AP017367_1_4663647_4664771
   KEGG R02059; MetaNetX MNXR95528

2. N-Acetyl-D-galactosamine 6-phosphate amidohydrolase (rxn03504_c0), EC 3.5.1.25, 3.5.1.80
   H2O + N-Acetyl-D-galactosamine 6-phosphate ⇌ Acetate + D-Galactosamine 6-phosphate  (cytosol)
   Genes: NZ_AP017367_1_4663647_4664771
   KEGG R05168; MetaNetX MNXR109369

3. D-glucosamine-6-phosphate aminohydrolase (ketol isomerizing) (rxn00552_c0), EC 3.5.99.6, 5.3.1.10
   H2O + D-Glucosamine phosphate → NH3 + D-fructose-6-phosphate  (cytosol)
   Genes: NZ_AP017367_1_431364_432134
   KEGG R00765; MetaNetX MNXR99905

4. D-glucosamine-6-phosphate aminohydrolase (ketol isomerizing) (rxn15061_c0), EC 3.5.99.6, 5.3.1.10
   H2O + D-Glucosamine phosphate → NH3 + 6-O-phosphonato-beta-D-fructofuranose  (cytosol)
   Genes: NZ_AP017367_1_431364_432134

5. N-Acetyl-D-glucosamine 1-phosphate 1,6-phosphomutase (rxn01505_c0), EC 5.4.2.3, 2.7.5.2
   N-Acetyl-D-glucosamine 6-phosphate ⇌ N-Acetyl-D-glucosamine1-phosphate  (cytosol)
   Genes: NZ_AP017367_1_300004_301347

Genes: NZ_AP017367_1_431364_432134, NZ_AP017367_1_4663647_4664771, NZ_AP017367_1_300004_301347